Phenylalanine metabolism in Clostridium butyricum
Subsystem of KBase model GCF_001456065.2, a genome-scale metabolic model of Clostridium butyricum. It holds 3 reactions and 5 genes.
The model file names no subsystems; reactions are grouped by the subsystem or pathway that their identifiers have in BiGG, VMH, KEGG or MetaCyc, so a group may be only a fragment of its pathway.

- H2O + H+ + 2-Phenylacetamide <-> NH3 + PACT in the cytosol. 2-phenylacetamide amidohydrolase (EC 3.5.1.4), encoded by ATN24_RS16870.
- NAD + CoA + Acetaldehyde <-> NADH + Acetyl-CoA + H+ in the cytosol. acetaldehyde:NAD+ oxidoreductase (CoA-acetylating) (EC 1.2.1.10), encoded by ATN24_RS00765.
- 2-Oxoglutarate + L-Phenylalanine <-> L-Glutamate + Phenylpyruvate in the cytosol. L-Phenylalanine:2-oxoglutarate aminotransferase (EC 2.6.1.1, 2.6.1.5, 2.6.1.57), encoded by ATN24_RS05865 or (ATN24_RS09565 and ATN24_RS13710).